# Tryptophan metabolism - Leptolyngbya sp. 15MV
KEGG pathway lepv00380
Organism: Leptolyngbya sp. 15MV (Prokaryotes > Bacteria > Cyanobacteriota > Leptolyngbya)
The steps and any description are KEGG's general ones. This genome's genes are matched to them by orthology.
Only part of this genome's gene assignments is listed here.
Class: Metabolism > Amino acid metabolism

Reactions:
  L-Tryptophan => L-Formylkynurenine. L-Tryptophan + Oxygen <=> L-Formylkynurenine (R00678, EC 1.13.11.11). Catalysed by tryptophan 2,3-dioxygenase: J4558_14695, J4558_16800.
  3-Hydroxyanthranilate => Cinnavalininate. 2 3-Hydroxyanthranilate + 4 Oxygen <=> Cinnavalininate + 2 Superoxide + 2 Hydrogen peroxide + 2 H+ (R02670, EC 1.11.1.21). Catalysed by catalase-peroxidase: katG (J4558_03925).
  (Indol-3-yl)acetamide => Indole-3-acetate. (Indol-3-yl)acetamide + H2O <=> Indole-3-acetate + Ammonia (R03096, EC 3.5.1.4). Catalysed by amidase: J4558_23330.
  2-Oxoadipate => Glutaryl-CoA. 2-Oxoadipate + CoA + NAD+ <=> Glutaryl-CoA + CO2 + NADH + H+ (R01933, EC 1.2.1.-). Catalysed by dihydrolipoyl dehydrogenase: lpdA (J4558_11365); 2-oxoglutarate dehydrogenase E2 component (dihydrolipoamide succinyltransferase): sucB (J4558_24975).
  Glutaryl-CoA => Crotonoyl-CoA. Glutaryl-CoA + Electron-transferring flavoprotein <=> Crotonoyl-CoA + Reduced electron-transferring flavoprotein + CO2 (R02488, EC 1.3.8.6). Catalysed by glutaryl-CoA dehydrogenase: J4558_15660.
  Crotonoyl-CoA => (S)-3-Hydroxybutanoyl-CoA. (S)-3-Hydroxybutanoyl-CoA <=> Crotonoyl-CoA + H2O (R03026, EC 4.2.1.17). Catalysed by enoyl-CoA hydratase: J4558_25250.
  Acetoacetyl-CoA => Acetyl-CoA. 2 Acetyl-CoA <=> CoA + Acetoacetyl-CoA (R00238, EC 2.3.1.9). Catalysed by acetyl-CoA C-acetyltransferase: J4558_02650, J4558_07800.
